beta-Alanine metabolism in Clostridioides difficile R20291
Subsystem of Clostridium_difficile_R20291_SEED_model (csbl/Jenior_CdifficileGENRE_2021), a genome-scale metabolic model of Clostridioides difficile R20291. It holds 4 reactions and 4 genes.
The model file names no subsystems; reactions are grouped by the subsystem or pathway that their identifiers have in BiGG, VMH, KEGG or MetaCyc, so a group may be only a fragment of its pathway.

reaction | equation | compartment | EC | gene rule | PMID
beta alanyl CoA ammonia lyase acryloyl CoA forming | beta-Alanyl-CoA ⇌ NH3 + Acrylyl-CoA | cytosol_0 | 4.3.1.6 | 645463.3.peg.2551 | -
L aspartate 1 carboxy lyase beta alanine forming | L-Aspartate + H+ → CO2 + beta-Alanine | cytosol_0 | 4.1.1.11, 4.1.1.15 | 645463.3.peg.878 | -
3 aminopropanal NAD oxidoreductase | NADH + 2 H+ + beta-Alanine ⇌ H2O + NAD + 3-Aminopropanal | cytosol_0 | 1.2.1.-, 1.2.1.19, 1.2.1.3 | 645463.3.peg.2261 | -
Pantoate beta alanine ligase AMP forming | ATP + beta-Alanine + Pantoate → PPi + AMP + 2 H+ + PAN | cytosol_0 | 6.3.2.1 | 645463.3.peg.1441 | -